Histidine metabolism in Bacillus thermoamylovorans
Subsystem of AGORA 1.03 Bacillus thermoamylovorans, a genome-scale metabolic model of Bacillus thermoamylovorans. It holds 16 reactions and 23 genes.

- ATP + 5-Phospho-alpha-D-ribose 1-diphosphate => Diphosphate + 1-(5-Phosphoribosyl)-ATP in the cytosol. ATP phosphoribosyltransferase (EC 2.4.2.17), encoded by g.239847.CDS.2366 or (g.239847.CDS.2491 and unknown gene).
- Water + 1-(5-Phosphoribosyl)-ATP => proton + Diphosphate + 1-(5-Phosphoribosyl)-AMP in the cytosol. phosphoribosyl-ATP pyrophosphatase (EC 3.6.1.31), encoded by g.239847.CDS.2029 and g.239847.CDS.2029.
- Water + 1-(5-Phosphoribosyl)-AMP => 1-(5-Phosphoribosyl)-5-[(5-phosphoribosylamino)methylideneamino]imidazole-4-carboxamide in the cytosol. phosphoribosyl-AMP cyclohydrolase (EC 3.5.4.19), encoded by g.239847.CDS.2029 and g.239847.CDS.2029.
- 1-(5-Phosphoribosyl)-5-[(5-phosphoribosylamino)methylideneamino]imidazole-4-carboxamide <=> 5-[(5-phospho-1-deoxyribulos-1-ylamino)methylideneamino]-1-(5-phosphoribosyl)imidazole-4-carboxamide in the cytosol. 1-(5-phosphoribosyl)-5-[(5-phosphoribosylamino)methylideneamino)imidazole-4-carboxamide isomerase (EC 5.3.1.16), encoded by g.239847.CDS.2341.
- L-glutamine + 5-[(5-phospho-1-deoxyribulos-1-ylamino)methylideneamino]-1-(5-phosphoribosyl)imidazole-4-carboxamide => 5-Amino-1-(5-Phospho-D-ribosyl)imidazole-4-carboxamide + D-erythro-1-(Imidazol-4-yl)glycerol 3-phosphate + L-glutamate(1-) + proton in the cytosol. Imidazole-glycerol-3-phosphate synthase (EC 2.4.2.-, 4.1.3.-, 4.3.2.), encoded by g.239847.CDS.2437 and g.239847.CDS.2623.
- D-erythro-1-(Imidazol-4-yl)glycerol 3-phosphate => Water + 3-(Imidazol-4-yl)-2-oxopropyl phosphate in the cytosol. imidazoleglycerol-phosphate dehydratase (EC 4.2.1.19), encoded by g.239847.CDS.2139 or g.239847.CDS.2050.
- 2-Oxoglutarate + L-Histidinol phosphate <=> L-glutamate(1-) + 3-(Imidazol-4-yl)-2-oxopropyl phosphate in the cytosol. Histidinol-phosphate aminotransferase (EC 2.6.1.9), encoded by (g.239847.CDS.2122 or g.239847.CDS.997) and g.239847.CDS.997.
- Water + N-Formyl-L-glutamate <=> Formate + L-glutamate(1-) in the cytosol. Nforglu[c] amidohydrolase (EC 3.5.1.68), encoded by g.239847.CDS.830.
- Water + L-Histidinol phosphate => L-Histidinol + hydrogenphosphate in the cytosol. histidinol-phosphatase (EC 3.1.3.15), encoded by g.239847.CDS.2125.
- Water + L-Histidinol + 2 Nicotinamide adenine dinucleotide => 3 proton + L-histidine + 2 Nicotinamide adenine dinucleotide - reduced in the cytosol. histidinol dehydrogenase (EC 1.1.1.23), encoded by g.239847.CDS.2795.
- L-Histidinol + Nicotinamide adenine dinucleotide <=> proton + L-Histidinal + Nicotinamide adenine dinucleotide - reduced in the cytosol. L-histidinol:NAD+ oxidoreductase, encoded by g.239847.CDS.2795 or g.239847.CDS.2795.
- Water + L-Histidinal + Nicotinamide adenine dinucleotide => 2 proton + L-histidine + Nicotinamide adenine dinucleotide - reduced in the cytosol. L-histidinal:NAD+ oxidoreductase, encoded by g.239847.CDS.2795 or g.239847.CDS.2795.
- Water + imidazole-4-acetaldehyde + Nicotinamide adenine dinucleotide => 2 proton + imidazol-4-ylacetate + Nicotinamide adenine dinucleotide - reduced in the cytosol. Imidazole Acetaldeyde Dehydrogenase (EC 1.2.1.3), encoded by g.239847.CDS.883 or g.239847.CDS.654 or g.239847.CDS.845 or g.239847.CDS.1178 or g.239847.CDS.1149 or g.239847.CDS.1864.
- Water + Indole-3-acetamide => indole-3-acetate + Ammonium in the cytosol. iad[c] amidohydrolase, encoded by g.239847.CDS.3443.
- 4-Imidazolone-5-propanoate + Water => N-Formimidoyl-L-glutamate + proton in the cytosol. Imidazolonepropionase (EC 3.5.2, 3.5.2.7), encoded by g.239847.CDS.537 or g.239847.CDS.764.
- N-Formimidoyl-L-glutamate + Water + proton => Formamide + L-glutamate(1-) in the cytosol. formimidoylglutamase (EC 3.5.3.8), encoded by g.239847.CDS.928.

Genes: g.239847.CDS.2366, g.239847.CDS.2491, g.239847.CDS.928, g.239847.CDS.2795, g.239847.CDS.2125, g.239847.CDS.2122, g.239847.CDS.997, g.239847.CDS.2437, g.239847.CDS.2623, g.239847.CDS.2139, g.239847.CDS.2050, g.239847.CDS.883, g.239847.CDS.654, g.239847.CDS.845, g.239847.CDS.1178, g.239847.CDS.1149, g.239847.CDS.1864, g.239847.CDS.3443, g.239847.CDS.537, g.239847.CDS.764, g.239847.CDS.830, g.239847.CDS.2029, g.239847.CDS.2341